model_tgondii_dss (BioSystemsUM/merlinv4_paper): genome-scale metabolic model of Toxoplasma gondii ME49
File Tgondii.xml in the GitHub repository BioSystemsUM/merlinv4_paper.

The model has 1335 reactions, 1443 metabolites and 589 genes. Metabolites by compartment: inside 1359, outside 84.

Subsystems (reactions, genes):
- Metabolic pathways: 640, 416
- Biosynthesis of secondary metabolites: 215, 191
- Reactions with no subsystem: 187, 214
- Spontaneous: 127, 1
- Transporters pathway: 126, 24
- Microbial metabolism in diverse environments: 118, 105
- Drains pathway: 84, 0
- Biosynthesis of cofactors: 81, 88
- Fatty acid metabolism: 65, 30
- Carbon metabolism: 60, 80
- Purine metabolism: 57, 81
- Biosynthesis of amino acids: 52, 55
- Metabolism of xenobiotics by cytochrome P450: 52, 5
- Pyrimidine metabolism: 41, 27
- Fatty acid biosynthesis: 39, 18
- Glycerophospholipid metabolism: 30, 34
- Cysteine and methionine metabolism: 26, 23
- Fatty acid degradation: 24, 14
- Glycine, serine and threonine metabolism: 22, 24
- Drug metabolism - cytochrome P450: 21, 4
- Glycolysis / Gluconeogenesis: 21, 30
- Inositol phosphate metabolism: 21, 19
- Amino sugar and nucleotide sugar metabolism: 20, 13
- Aminoacyl-tRNA biosynthesis: 20, 36
- Folate biosynthesis: 20, 15
- Nicotinate and nicotinamide metabolism: 19, 11
- Valine, leucine and isoleucine degradation: 19, 19
- Steroid hormone biosynthesis: 19, 3
- Fatty acid elongation: 18, 10
- Arginine and proline metabolism: 18, 15
- Pentose phosphate pathway: 18, 22
- Alanine, aspartate and glutamate metabolism: 17, 19
- Galactose metabolism: 16, 7
- 2-Oxocarboxylic acid metabolism: 16, 9
- Pyruvate metabolism: 15, 23
- Methane metabolism: 15, 19
- Carbon fixation in photosynthetic organisms: 15, 22
- Propanoate metabolism: 14, 19
- Carbon fixation pathways in prokaryotes: 14, 20
- Glycerolipid metabolism: 14, 25
- Fructose and mannose metabolism: 14, 17
- Arachidonic acid metabolism: 14, 8
- Drug metabolism - other enzymes: 13, 13
- Glyoxylate and dicarboxylate metabolism: 13, 19
- alpha-Linolenic acid metabolism: 12, 9
- Tryptophan metabolism: 12, 16
- Tyrosine metabolism: 12, 4
- Starch and sucrose metabolism: 12, 10
- Betalain biosynthesis: 12, 0
- Citrate cycle (TCA cycle): 12, 16
- Porphyrin and chlorophyll metabolism: 12, 12
- Glutathione metabolism: 12, 13
- Sphingolipid metabolism: 11, 10
- Terpenoid backbone biosynthesis: 11, 10
- Biosynthesis of unsaturated fatty acids: 10, 11
- beta-Alanine metabolism: 9, 10
- Isoquinoline alkaloid biosynthesis: 9, 3
- O-Antigen nucleotide sugar biosynthesis: 8, 7
- Ubiquinone and other terpenoid-quinone biosynthesis: 8, 6
- Phenazine biosynthesis: 8, 0
- Biotin metabolism: 8, 5
- Selenocompound metabolism: 8, 6
- Lipoic acid metabolism: 8, 3
- Indole alkaloid biosynthesis: 8, 1
- Lysine degradation: 8, 10
- Retinol metabolism: 8, 3
- Cyanoamino acid metabolism: 7, 6
- Pentose and glucuronate interconversions: 7, 5
- Arginine biosynthesis: 7, 12
- Butanoate metabolism: 7, 10
- Ascorbate and aldarate metabolism: 7, 4
- Pantothenate and CoA biosynthesis: 7, 8
- Lysine biosynthesis: 7, 5
- Benzoate degradation: 7, 6
- Ether lipid metabolism: 7, 5
- Vitamin B6 metabolism: 7, 5
- Aminobenzoate degradation: 6, 9
- Phenylalanine, tyrosine and tryptophan biosynthesis: 6, 8
- Chloroalkane and chloroalkene degradation: 6, 3
- Thiamine metabolism: 6, 23
- Nitrogen metabolism: 6, 5
- Sulfur metabolism: 6, 7
- Phenylalanine metabolism: 6, 9
- Limonene and pinene degradation: 5, 4
- Histidine metabolism: 5, 7
- Monobactam biosynthesis: 5, 4
- One carbon pool by folate: 4, 4
- Riboflavin metabolism: 4, 7
- Valine, leucine and isoleucine biosynthesis: 4, 1
- D-Glutamine and D-glutamate metabolism: 4, 7
- Phosphonate and phosphinate metabolism: 4, 3
- Geraniol degradation: 4, 4
- Chlorocyclohexane and chlorobenzene degradation: 3, 0
- Glucosinolate biosynthesis: 3, 1
- N-Glycan biosynthesis: 3, 3
- Streptomycin biosynthesis: 3, 3
- Taurine and hypotaurine metabolism: 3, 4
- Degradation of aromatic compounds: 3, 2
- Caprolactam degradation: 3, 2
- Linoleic acid metabolism: 3, 4
- Caffeine metabolism: 3, 1
- Carbapenem biosynthesis: 2, 2
- Phenylpropanoid biosynthesis: 2, 0
- Tropane, piperidine and pyridine alkaloid biosynthesis: 2, 2
- Naphthalene degradation: 2, 1
- Biosynthesis of 12-, 14- and 16-membered macrolides: 2, 3
- Brassinosteroid biosynthesis: 2, 1
- Non enzymatic: 2, 1
- Synthesis and degradation of ketone bodies: 2, 3
- Aflatoxin biosynthesis: 1, 2
- Novobiocin biosynthesis: 1, 2
- Biosynthesis of type II polyketide products: 1, 0
- Neomycin, kanamycin and gentamicin biosynthesis: 1, 1
- Insect hormone biosynthesis: 1, 2
- Monoterpenoid biosynthesis: 1, 0
- C5-Branched dibasic acid metabolism: 1, 2
- Ethylbenzene degradation: 1, 1
- Biosynthesis of various secondary metabolites - part 2: 1, 0
- Steroid degradation: 1, 0
- Biosynthesis of various secondary metabolites - part 1: 1, 0
- Toluene degradation: 1, 1
- Biosynthesis of ansamycins: 1, 1
- Atrazine degradation: 1, 0
- Nitrotoluene degradation: 1, 0